# Terpenoid backbone biosynthesis - Rhodococcus sp. AH-ZY2
KEGG pathway rhoy00900
Organism: Rhodococcus sp. AH-ZY2 (Prokaryotes > Bacteria > Actinomycetota > Rhodococcus)
Genes are placed on KEGG's reference pathway by orthology. The organism may not use every step.
Class: Metabolism > Metabolism of terpenoids and polyketides

C5 isoprenoid biosynthesis, non-mevalonate pathway (module M00096, complete in this genome)
1. D-Glyceraldehyde 3-phosphate + Pyruvate <=> 1-Deoxy-D-xylulose 5-phosphate. Pyruvate + D-Glyceraldehyde 3-phosphate <=> 1-Deoxy-D-xylulose 5-phosphate + CO2 (R05636, EC 2.2.1.7). Catalysed by 1-deoxy-D-xylulose-5-phosphate synthase: dxs (QNA09_09855).
2. 1-Deoxy-D-xylulose 5-phosphate => 2-C-Methyl-D-erythritol 4-phosphate. 2-C-Methyl-D-erythritol 4-phosphate + NADP+ <=> 1-Deoxy-D-xylulose 5-phosphate + NADPH + H+ (R05688, EC 1.1.1.267). Catalysed by 1-deoxy-D-xylulose-5-phosphate reductoisomerase: dxr (QNA09_09065).
3. 2-C-Methyl-D-erythritol 4-phosphate => 4-(Cytidine 5'-diphospho)-2-C-methyl-D-erythritol. 2-C-Methyl-D-erythritol 4-phosphate + CTP <=> 4-(Cytidine 5'-diphospho)-2-C-methyl-D-erythritol + Diphosphate (R05633, EC 2.7.7.60). Catalysed by 2-C-methyl-D-erythritol 4-phosphate cytidylyltransferase: ispD (QNA09_01115).
4. 4-(Cytidine 5'-diphospho)-2-C-methyl-D-erythritol => 2-Phospho-4-(cytidine 5'-diphospho)-2-C-methyl-D-erythritol. 4-(Cytidine 5'-diphospho)-2-C-methyl-D-erythritol + ATP <=> 2-Phospho-4-(cytidine 5'-diphospho)-2-C-methyl-D-erythritol + ADP (R05634, EC 2.7.1.148). Catalysed by 4-diphosphocytidyl-2-C-methyl-D-erythritol kinase: QNA09_04880.
5. 2-Phospho-4-(cytidine 5'-diphospho)-2-C-methyl-D-erythritol => 2-C-Methyl-D-erythritol 2,4-cyclodiphosphate. 2-Phospho-4-(cytidine 5'-diphospho)-2-C-methyl-D-erythritol <=> 2-C-Methyl-D-erythritol 2,4-cyclodiphosphate + CMP (R05637, EC 4.6.1.12). Catalysed by 2-C-methyl-D-erythritol 2,4-cyclodiphosphate synthase: ispF (QNA09_01120).
6. 2-C-Methyl-D-erythritol 2,4-cyclodiphosphate => 1-Hydroxy-2-methyl-2-butenyl 4-diphosphate. 2-C-Methyl-D-erythritol 2,4-cyclodiphosphate + 2 Reduced ferredoxin <=> 1-Hydroxy-2-methyl-2-butenyl 4-diphosphate + H2O + 2 Oxidized ferredoxin (R08689, EC 1.17.7.1). Catalysed by (E)-4-hydroxy-3-methylbut-2-enyl-diphosphate synthase: ispG (QNA09_09075). Alternatively: 1-Hydroxy-2-methyl-2-butenyl 4-diphosphate + H2O + Oxidized flavodoxin <=> 2-C-Methyl-D-erythritol 2,4-cyclodiphosphate + Reduced flavodoxin (R10859, EC 1.17.7.3). Catalysed by (E)-4-hydroxy-3-methylbut-2-enyl-diphosphate synthase: ispG.
7. 1-Hydroxy-2-methyl-2-butenyl 4-diphosphate => Isopentenyl diphosphate. 1-Hydroxy-2-methyl-2-butenyl 4-diphosphate + 2 Reduced ferredoxin + 2 H+ <=> Isopentenyl diphosphate + 2 Oxidized ferredoxin + H2O (R05884, EC 1.17.7.4). Catalysed by 4-hydroxy-3-methylbut-2-en-1-yl diphosphate reductase: QNA09_05470.
8. Isopentenyl diphosphate <=> Dimethylallyl diphosphate (R01123, EC 5.3.3.2). Catalysed by isopentenyl-diphosphate Delta-isomerase: idi (QNA09_15330).

C10-C20 isoprenoid biosynthesis, bacteria (module M00364, complete in this genome)
1. Dimethylallyl diphosphate + Isopentenyl diphosphate => Geranyl diphosphate. Dimethylallyl diphosphate + Isopentenyl diphosphate <=> Diphosphate + Geranyl diphosphate (R01658, EC 2.5.1.1). Catalysed by geranylgeranyl diphosphate synthase, type I: QNA09_13120.
2. Geranyl diphosphate + Isopentenyl diphosphate => trans,trans-Farnesyl diphosphate. Geranyl diphosphate + Isopentenyl diphosphate <=> Diphosphate + trans,trans-Farnesyl diphosphate (R02003, EC 2.5.1.10). Catalysed by geranylgeranyl diphosphate synthase, type I: QNA09_13120.
3. trans,trans-Farnesyl diphosphate + Isopentenyl diphosphate => Geranylgeranyl diphosphate. trans,trans-Farnesyl diphosphate + Isopentenyl diphosphate <=> Diphosphate + Geranylgeranyl diphosphate (R02061, EC 2.5.1.29). Catalysed by geranylgeranyl diphosphate synthase, type I: QNA09_13120.

Further reactions
Acetyl-CoA <=> Acetoacetyl-CoA. 2 Acetyl-CoA <=> CoA + Acetoacetyl-CoA (R00238, EC 2.3.1.9). Catalysed by acetyl-CoA C-acetyltransferase: QNA09_01705, QNA09_01880, QNA09_04895, QNA09_07265, QNA09_07805, QNA09_19760, QNA09_21200, QNA09_21350, QNA09_22065, QNA09_22110, QNA09_22275, QNA09_23140, QNA09_26290, QNA09_28045, QNA09_28130, QNA09_28150, QNA09_29045.
Geranyl diphosphate + Isopentenyl diphosphate => 2-cis,6-trans-Farnesyl diphosphate. Geranyl diphosphate + Isopentenyl diphosphate <=> 2-cis,6-trans-Farnesyl diphosphate + Diphosphate (R08528, EC 2.5.1.68). Catalysed by short-chain Z-isoprenyl diphosphate synthase: QNA09_05360.
1-Hydroxy-2-methyl-2-butenyl 4-diphosphate => Dimethylallyl diphosphate. Dimethylallyl diphosphate + 2 Oxidized ferredoxin + H2O <=> 1-Hydroxy-2-methyl-2-butenyl 4-diphosphate + 2 Reduced ferredoxin + 2 H+ (R08210, EC 1.17.7.4). Catalysed by 4-hydroxy-3-methylbut-2-en-1-yl diphosphate reductase: QNA09_05470.
trans,trans-Farnesyl diphosphate => di-trans,poly-cis-Undecaprenyl diphosphate. trans,trans-Farnesyl diphosphate + 8 Isopentenyl diphosphate <=> di-trans,poly-cis-Undecaprenyl diphosphate + 8 Diphosphate (R06447, EC 2.5.1.31). Catalysed by undecaprenyl diphosphate synthase: QNA09_13680.

Modules complete in this genome
C10-C20 isoprenoid biosynthesis, bacteria (M00364)
C10-C20 isoprenoid biosynthesis, archaea (M00365)
C5 isoprenoid biosynthesis, non-mevalonate pathway (M00096)
